Vitamin B2 metabolism in Escherichia coli DEC7E
Subsystem of AGORA2 Escherichia coli DEC7E, a genome-scale metabolic model of Escherichia coli DEC7E, version 2.01. It holds 16 reactions and 18 genes.

1. 3,4-Dihydroxy-2-butanone-4-phosphate synthase (DB4PS), EC 4.1.99.12
   D-ribulose 5-phosphate(2-) -> 3,4-dihydroxy-2-butanone 4-phosphate + Formate + H+  (cytosol)
   Genes: 868169.3.3370_6.peg
   MetaNetX MNXR26412

2. riboflavin synthase (RBFSa), EC 2.5.1.9
   4-(1-D-Ribitylamino)-5-aminouracil + 3,4-dihydroxy-2-butanone 4-phosphate -> 6,7-Dimethyl-8-(1-D-ribityl)lumazine + 2 H2O + phosphate  (cytosol)
   Genes: 868169.3.446_8.peg
   MetaNetX MNXR82301

3. riboflavin synthase (RBFSb), EC 2.5.1.9
   2 6,7-Dimethyl-8-(1-D-ribityl)lumazine -> 4-(1-D-Ribitylamino)-5-aminouracil + Riboflavin  (cytosol)
   Genes: 868169.3.1796_10.peg
   MetaNetX MNXR84099

4. CTP:riboflavin 5-phosphotransferase (RBF5PT)
   CTP + Riboflavin <-> CDP + FMN + H+  (cytosol)
   Genes: WP_001297158.1

5. Acid Phosphatase (FMN) (ACP1_FMN_), EC 3.1.3.2
   FMN + H2O -> phosphate + Riboflavin  (cytosol)
   Genes: WP_000114234.1
   MetaNetX MNXR68280

6. Riboflavin Kinase (RBFK), EC 2.7.1.26
   ATP + Riboflavin -> ADP + FMN + H+  (cytosol)
   Genes: 868169.3.10_19_17.peg
   KEGG R00549; MetaNetX MNXR103429

7. FMN Adenylyltransferase (FMNAT), EC 2.7.7.2
   ATP + FMN + H+ -> FAD + Diphosphate  (cytosol)
   Genes: 868169.3.10_19_17.peg
   Rhea 17240; KEGG R00161; MetaNetX MNXR95501

8. FMN reductase (FMNRx), EC 1.5.1.29
   FMN + H+ + NADH -> Reduced FMN + NAD+  (cytosol)
   Genes: ECDEC7E_RS18620 or WP_001028096.1
   MetaNetX MNXR69003

9. diaminohydroxyphosphoribosylaminopryrimidine deaminase (25drapp) (DHPPDA2), EC 3.5.4.26
   2,5-Diamino-6-(ribosylamino)-4-(3H)-pyrimidinone 5-phosphate + H2O + H+ -> 5-Amino-6-(5-phosphoribosylamino)uracil + Ammonium  (cytosol)
   Genes: 868169.3.445_2_5.peg

10. 5-amino-6-(5-phosphoribosylamino)uracil reductase (APRAUR), EC 1.1.1.193
   5-Amino-6-(5-phosphoribosylamino)uracil + H+ + NADPH -> 5-Amino-6-(5-phosphoribitylamino)uracil + NADP+  (cytosol)
   Genes: 868169.3.445_2_5.peg
   MetaNetX MNXR745

11. pyrimidine phosphatase (PMDPHT), EC 3.1.3.-
   5-Amino-6-(5-phosphoribitylamino)uracil + H2O -> 4-(1-D-Ribitylamino)-5-aminouracil + phosphate  (cytosol)
   MetaNetX MNXR4352

12. Ferroxidase (FERO), EC 1.16.3.1
   4 Fe2+ + 4 H+ + O2 -> 4 Fe3+ + 2 H2O  (cytosol)
   Genes: ECDEC7E_RS19240
   MetaNetX MNXR2250

13. GTP cyclohydrolase II (GTPCII), EC 3.5.4.25
   GTP + 3 H2O -> 2,5-Diamino-6-hydroxy-4-(5-phosphoribosylamino)-pyrimidine + Formate + 2 H+ + Diphosphate  (cytosol)
   Genes: 868169.3.1354.peg
   MetaNetX MNXR2835

14. diaminohydroxyphosphoribosylaminopyrimidine deaminase (DHPPDA), EC 3.5.4.26
   2,5-Diamino-6-hydroxy-4-(5-phosphoribosylamino)-pyrimidine + H2O + H+ -> 5-Amino-6-(5-phosphoribosylamino)uracil + Ammonium  (cytosol)
   Genes: (ECDEC7E_RS20700 and ECDEC7E_RS20700) or (WP_001423969.1 or ECDEC7E_RS08500)
   MetaNetX MNXR82287

15. GTP diphosphokinase (GTPDPK), EC 2.7.6.5
   ATP + GTP -> AMP + Guanosine 3-diphosphate 5-triphosphate + H+  (cytosol)
   Genes: ECDEC7E_RS08985 or ECDEC7E_RS03455 or WP_000226815.1
   MetaNetX MNXR69192

16. 5-Nucleotidase (dTMP) (NTD5_a), EC 3.1.3.35, 3.1.3.5, 3.1.3.89
   H2O + NMN -> phosphate + N-Ribosylnicotinamide  (cytosol)
   Genes: ECDEC7E_RS02265
   MetaNetX MNXR15016